# De Novo Triacylglycerol Biosynthesis TG(14:0/20:4(8Z,11Z,14Z,17Z)/22:2(13Z,16Z)) (SMP0088288, PW089307)

Organism: Rattus norvegicus
Category: Metabolic

## Description
A triglyceride (TG, triacylglycerol, TAG, or triacylglyceride) is an ester derived from glycerol and three fatty acids. Triglycerides are the main constituents of body fat in humans and other animals, as well as vegetable fat. They are also present in the blood to enable the bidirectional transference of adipose fat and blood glucose from the liver, and are a major component of human skin oils (Wikipedia). De novo biosynthesis of triglycerides is also known as the phosphatidic acid pathway, and it is mainly associated with the liver and adipose tissue. All membrane-localized enzymes are coloured dark green in the image. First, dihydroxyacetone phosphate (or glycerone phosphate) from glycolysis is used by the cytosolic enzyme glycerol-3-phosphate dehydrogenase [NAD(+)] to synthesize sn-glycerol 3-phosphate. Second, the mitochondrial outer membrane enzyme glycerol-3-phosphate acyltransferase esterifies an acyl-group to the sn-1 position of sn-glycerol 3-phosphate to form 1-acyl-sn-glycerol 3-phosphate (lysophosphatidic acid or LPA). The next three steps are localized to the endoplasmic reticulum membrane. The enzyme 1-acyl-sn-glycerol-3-phosphate acyltransferase converts LPA into phosphatidic acid (1,2-diacyl-sn-glycerol 3-phosphate) by esterifying an acyl-group to the sn-2 position of the glycerol backbone. Next, magnesium-dependent phosphatidate phosphatase catalyzes the conversion of phosphatidic acid into diacylglycerol. Last, the enzyme diacylglycerol O-acyltransferase synthesizes triacylglycerol from diacylglycerol and a fatty acyl-CoA.

## Steps
1. NADH + Dihydroxyacetone phosphate + Hydrogen Ion => NAD + Glycerol 3-phosphate; catalysed by Glycerol-3-phosphate dehydrogenase [NAD(+)], cytoplasmic (Gpd1l)
2. Tetradecanoyl-CoA + Glycerol 3-phosphate => Coenzyme A + LPA(14:0/0:0); catalysed by Glycerol-3-phosphate acyltransferase 2, mitochondrial (Gpat2)
3. Transport: LPA(14:0/0:0) [Mitochondrial Outer Membrane] => LPA(14:0/0:0) [Endoplasmic Reticulum Membrane]
4. LPA(14:0/0:0) + Eicosatetraenoyl-CoA => Coenzyme A + PA(14:0/20:4(8Z,11Z,14Z,17Z)); catalysed by 1-acylglycerol-3-phosphate O-acyltransferase 1
5. Water + PA(14:0/20:4(8Z,11Z,14Z,17Z)) => DG(14:0/20:4(8Z,11Z,14Z,17Z)/0:0) + Phosphate; catalysed by Lipin 2
6. DG(14:0/20:4(8Z,11Z,14Z,17Z)/0:0) + Docosadienoyl-CoA => Coenzyme A + TG(14:0/20:4(8Z,11Z,14Z,17Z)/22:2(13Z,16Z)); catalysed by Diacylglycerol O-acyltransferase (Dgat1)

## Linked pathways
Glycolysis via Dihydroxyacetone phosphate

## Proteins
Glycerol-3-phosphate dehydrogenase [NAD(+)] (Gpd1l, D3ZAP9); Glycerol-3-phosphate acyltransferase 2, mitochondrial (Gpat2, D3ZI76); 1-acylglycerol-3-phosphate O-acyltransferase 1; Lipin 2; Diacylglycerol O-acyltransferase 1 (Dgat1, Q9ERM3)

## Metabolites
Coenzyme A; DG(14:0/20:4(8Z,11Z,14Z,17Z)/0:0); Dihydroxyacetone phosphate; Docosadienoyl-CoA; Eicosatetraenoyl-CoA; Glycerol 3-phosphate; Hydrogen Ion; LPA(14:0/0:0); NAD; NADH; PA(14:0/20:4(8Z,11Z,14Z,17Z)); Phosphate; TG(14:0/20:4(8Z,11Z,14Z,17Z)/22:2(13Z,16Z)); Tetradecanoyl-CoA; Water